Central Metabolism in an organism or community that the file does not name
Subsystem of GCF_964239715.1 (pascalaldo/bigg_models_data), a genome-scale metabolic model of an organism or community that the file does not name. It holds 7 reactions and 4 genes.
The model file names no subsystems; reactions are grouped by the subsystem or pathway that their identifiers have in BiGG, VMH, KEGG or MetaCyc, so a group may be only a fragment of its pathway.

reaction | equation | compartment | EC | gene rule | PMID
1,3-propanediol dehydrogenase | 3-Hydroxypropanal + H+ + NADH <=> 1,3-Propanediol + NAD+ | cytosol | 1.1.1.202 | CLOINNGCF_964239715_03915 | -
Oxidative decarboxylation of acetolacate chemical | (S)-2-Acetolactate + H+ + 0.5 O2 => CO2 + Diacetyl + H2O | cytosol | - | - | -
Fumarate reductase / succinate dehydrogenase (irreversible) (periplasmic, membrane potential dissipating) | 2 H+ [periplasm] + Menaquinone 8 [cytosol] + Succinate [cytosol] => Fumarate [cytosol] + 2 H+ [cytosol] + Menaquinol 8 [cytosol] | several | - | CLOINNGCF_964239715_17155 | -
Isobutyryl-CoA mutase | Butanoyl-CoA <=> Isobutyryl-CoA | cytosol | 5.4.99.13 | - | -
Inositol 2-dehydrogenase | Myo-Inositol + NAD+ => 2-Inosose + H+ + NADH | cytosol | 1.1.1.18 | CLOINNGCF_964239715_01385 | -
Pyruvate,phosphate dikinase. | ATP + Phosphate + Pyruvate => AMP + H+ + Phosphoenolpyruvate + Diphosphate | cytosol | 2.7.9.1 | CLOINNGCF_964239715_10560 | -
Vinylacetyl-CoA Delta-isomerase | Vinylacetyl-CoA <=> Crotonoyl-CoA | cytosol | 5.3.3.3 | - | -